C5-Branched dibasic acid metabolism in Candidatus Kinetoplastibacterium desouzaii TCC079E
Subsystem of Path2Models BMID000000142803, a genome-scale metabolic model of Candidatus Kinetoplastibacterium desouzaii TCC079E. It holds 5 reactions and 7 genes.
The model assigns no subsystems; reactions are grouped by the KEGG pathway of their KEGG reaction, so a group may be only a fragment of its pathway. Arrows are two-way because the pipeline did not curate directions.

reaction | equation | compartment | EC | gene rule | PMID
R03898 | H2O + citraconate(2-) <-> D-erythro-3-methylmalate(2-) | intracellular | 4.2.1.35 | CDSE_0455 or CDSE_0456 | -
(2R,3S)-3-methylmalate:NAD+ oxidoreductase | NADH(2-) + CO(2) + 2-oxobutanoate <-> D-erythro-3-methylmalate(2-) + NAD(+) | intracellular | 1.1.1.85, 1.1.1.n5 | CDSE_0457 | -
(R)-2-Methylmalate hydro-lyase | H2O + citraconate(2-) <-> D-citramalate(2-) | intracellular | 4.2.1.35 | CDSE_0455 or CDSE_0456 | -
pyruvate:pyruvate acetaldehydetransferase (decarboxylating) | H(+) + 2 pyruvate <-> CO(2) + 2-acetyllactate | intracellular | 2.2.1.6, 4.1.3.18 | CDSE_0804 or CDSE_0805 | -
Itaconate:CoA ligase (ADP-forming) | CoA + itaconate(2-) + ATP <-> itaconyl-CoA(5-) + ADP + phosphate | intracellular | 6.2.1.5 | CDSE_0443 or CDSE_0445 | -

Genes: CDSE_0455, CDSE_0456, CDSE_0457, CDSE_0804, CDSE_0805, CDSE_0443, CDSE_0445